# Cardiolipin Biosynthesis CL(13:0/a-15:0/20:0/21:0) (SMP0270922, PW272716)

Organism: Mus musculus
Category: Metabolite Pathway / Metabolic
Propagated by homology from PW198226

## Summary
Cardiolipin (CL) is an important component of the inner mitochondrial membrane where it constitutes about 20% of the total lipid composition. It is essential for the optimal function of numerous enzymes that are involved in mitochondrial energy metabolism (Wikipedia). Cardiolipin biosynthesis occurs mainly in the mitochondria, but there also exists an alternative synthesis route for CDP-diacylglycerol that takes place in the endoplasmic reticulum. This second route may supplement this pathway. All membrane-localized enzymes are coloured dark green in the image. First, dihydroxyacetone phosphate (or glycerone phosphate) from glycolysis is used by the cytosolic enzyme glycerol-3-phosphate dehydrogenase [NAD(+)] to synthesize sn-glycerol 3-phosphate. Second, the mitochondrial outer membrane enzyme glycerol-3-phosphate acyltransferase esterifies an acyl-group to the sn-1 position of sn-glycerol 3-phosphate to form 1-acyl-sn-glycerol 3-phosphate (lysophosphatidic acid or LPA). Third, the enzyme 1-acyl-sn-glycerol-3-phosphate acyltransferase converts LPA into phosphatidic acid (PA or 1,2-diacyl-sn-glycerol 3-phosphate) by esterifying an acyl-group to the sn-2 position of the glycerol backbone. PA is then transferred to the inner mitochondrial membrane to continue cardiolipin synthesis. Fourth, magnesium-dependent phosphatidate cytidylyltransferase catalyzes the conversion of PA into CDP-diacylglycerol. Fifth, CDP-diacylglycerol--glycerol-3-phosphate 3-phosphatidyltransferase synthesizes phosphatidylglycerophosphate (PGP). Sixth, phosphatidylglycerophosphatase and protein-tyrosine phosphatase dephosphorylates PGP to form phosphatidylglycerol (PG). Last, cardiolipin synthase catalyzes the synthesis of cardiolipin by transferring a phosphatidyl group from a second CDP-diacylglycerol to PG. It requires a divalent metal cation cofactor.

## References
PMID 3027100, PMID 3755721, PMID 3015943, PMID 1721057, PMID 16682971, PMID 16141072